One subsystem of KBase model GCF_000024885.1, a genome-scale metabolic model of Sulfurospirillum deleyianum DSM 6946: 12 reactions and 12 genes.
The model file names no subsystems; reactions are grouped by the subsystem or pathway that their identifiers have in BiGG, VMH, KEGG or MetaCyc, so a group may be only a fragment of its pathway.

reaction | equation | compartment | EC | gene rule | PMID
Na+/glutamate symport | L-Glutamate [extracellular space] + Na+ [extracellular space] <=> L-Glutamate [cytosol] + Na+ [cytosol] | several | - | SDEL_RS05450 | -
Succintate transport via proton symport (3 H) | Succinate [extracellular space] + 3 H+ [extracellular space] <=> Succinate [cytosol] + 3 H+ [cytosol] | several | - | SDEL_RS10145 | -
nonpolar-amino-acid-transporting ATPase | H2O [cytosol] + ATP [cytosol] + L-Leucine [extracellular space] => ADP [cytosol] + Phosphate [cytosol] + H+ [cytosol] + L-Leucine [cytosol] | several | 3.6.3.22 | SDEL_RS02450 or (SDEL_RS07530 and SDEL_RS02430) or SDEL_RS02440 or SDEL_RS02445 or SDEL_RS02435 | -
arginine/ornithine antiporter | L-Arginine [extracellular space] + Ornithine [cytosol] <=> L-Arginine [cytosol] + Ornithine [extracellular space] | several | - | SDEL_RS01625 | -
nonpolar-amino-acid-transporting ATPase | H2O [cytosol] + ATP [cytosol] + L-Methionine [extracellular space] => ADP [cytosol] + Phosphate [cytosol] + L-Methionine [cytosol] + H+ [cytosol] | several | 3.6.3.22 | SDEL_RS01860 and SDEL_RS01855 | -
ATP phosphohydrolase (taurine-importing) | H2O [cytosol] + ATP [cytosol] + Taurine [extracellular space] => ADP [cytosol] + Phosphate [cytosol] + H+ [cytosol] + Taurine [cytosol] | several | 3.6.3.36, 3.A.1.17.- | SDEL_RS08685 | -
D-methionine transport via ABC system | H2O [cytosol] + ATP [cytosol] + D-Methionine [extracellular space] => ADP [cytosol] + Phosphate [cytosol] + H+ [cytosol] + D-Methionine [cytosol] | several | 7.4.2.j | SDEL_RS01860 and SDEL_RS01855 | -
L-asparate transport via proton symport (3 H) | L-Aspartate [extracellular space] + 3 H+ [extracellular space] <=> L-Aspartate [cytosol] + 3 H+ [cytosol] | several | - | SDEL_RS10145 | -
nonpolar-amino-acid-transporting ATPase | H2O [cytosol] + ATP [cytosol] + L-Isoleucine [extracellular space] => ADP [cytosol] + Phosphate [cytosol] + H+ [cytosol] + L-Isoleucine [cytosol] | several | 3.6.3.22 | SDEL_RS02450 or (SDEL_RS07530 and SDEL_RS02430) or SDEL_RS02440 or SDEL_RS02445 or SDEL_RS02435 | -
nonpolar-amino-acid-transporting ATPase | H2O [cytosol] + ATP [cytosol] + L-Valine [extracellular space] => ADP [cytosol] + Phosphate [cytosol] + H+ [cytosol] + L-Valine [cytosol] | several | 3.6.3.22 | SDEL_RS02450 or (SDEL_RS07530 and SDEL_RS02430) or SDEL_RS02440 or SDEL_RS02445 or SDEL_RS02435 | -
manganese transport in via proton symport | Mn2+ [extracellular space] + H+ [extracellular space] => Mn2+ [cytosol] + H+ [cytosol] | several | 2.A.55.-.- | - | -
D-glucose transport via PEP:Pyr PTS | D-Glucose [extracellular space] + Phosphoenolpyruvate [cytosol] => Pyruvate [cytosol] + D-glucose-6-phosphate [cytosol] | several | - | - | -

Genes: SDEL_RS05450, SDEL_RS10145, SDEL_RS02450, SDEL_RS07530, SDEL_RS02430, SDEL_RS02440, SDEL_RS02445, SDEL_RS02435, SDEL_RS01625, SDEL_RS01860, SDEL_RS01855, SDEL_RS08685

Subsystem: Transport, Inner Membrane